One subsystem of SRR9220085.asm1 (Gibbons-Lab/2021_microbiome_course_data), a genome-scale metabolic model of an organism or community that the file does not name: 3 reactions and 7 genes.
The model file names no subsystems; reactions are grouped by the subsystem or pathway that their identifiers have in BiGG, VMH, KEGG or MetaCyc, so a group may be only a fragment of its pathway.

reaction | equation | compartment | EC | gene rule | PMID
Fatty acid  CoA ligase  tetradecanoate | ATP + CoA + Tetradecanoate (n-C14:0) -> AMP + Diphosphate + Tetradecanoyl-CoA (n-C14:0CoA) | cytosol | - | k141_10_31 or k141_11_290 or k141_11_352 or k141_11_473 or k141_17_98 | -
3 hydroxyacyl CoA dehydratase  3 hydroxybutanoyl CoA | (S)-3-Hydroxybutanoyl-CoA <-> (R)-3-Hydroxybutyryl-CoA | cytosol | - | k141_11_239 | -
R hydroxy acyl CoA thioesterase  C40 | (R)-3-Hydroxybutyryl-CoA + H2O -> (R)-3-Hydroxybutanoate + CoA + H+ | cytosol | - | k141_23_24 | -

Genes: k141_10_31, k141_11_290, k141_11_352, k141_11_473, k141_17_98, k141_11_239, k141_23_24

Subsystem: Fatty Acid Degradation